Exchange/demand reaction in Shigella flexneri K 227
Subsystem of AGORA2 Shigella flexneri K 227, a genome-scale metabolic model of Shigella flexneri K 227, version 2.01. It holds 530 reactions and 99 genes.

1. Demand for ATP, Cytosolic (DM_atp_c_)
   ATP + H2O -> ADP + H+ + phosphate  (cytosol)

2. DNA replication (dreplication)
   -> DNA replication  (cytosol)
   Genes: SFK227_RS16960 and unknown gene and SFK227_RS03435 and unknown genes and SFK227_RS20815 and SFK227_RS21390 and SFK227_RS14535 and unknown gene and SFK227_RS21385 and SFK227_RS04105 and SFK227_RS19930 and (SFK227_RS26260 or SFK227_RS26705 or SFK227_RS19135) and unknown gene and (SFK227_RS17205 or SFK227_RS22130) and SFK227_RS21375 and unknown gene and SFK227_RS13670 and unknown genes and SFK227_RS00880 and unknown gene and SFK227_RS16915

3. Protein biosynthesis (pbiosynthesis)
   -> Protein biosynthesis  (cytosol)
   Genes: SFK227_RS04920 and SFK227_RS00805 and SFK227_RS12670 and SFK227_RS23925 and SFK227_RS22235 and SFK227_RS08870 and SFK227_RS23940 and SFK227_RS23860 and SFK227_RS15005 and SFK227_RS18260 and SFK227_RS10685 and SFK227_RS23935 and SFK227_RS09300 and SFK227_RS23910 and SFK227_RS23915 and SFK227_RS23995 and unknown gene and SFK227_RS16325 and SFK227_RS17200 and SFK227_RS18580 and SFK227_RS24170 and SFK227_RS23900 and SFK227_RS03690 and SFK227_RS23810 and SFK227_RS22230 and SFK227_RS23970 and SFK227_RS23955 and SFK227_RS08875 and SFK227_RS23985 and SFK227_RS23945 and SFK227_RS23815 and SFK227_RS23595 and SFK227_RS10230 and SFK227_RS23980 and SFK227_RS05490 and SFK227_RS00905 and SFK227_RS23920 and SFK227_RS08885 and SFK227_RS23895 and SFK227_RS23865 and SFK227_RS00060 and unknown gene and SFK227_RS08890 and SFK227_RS23885 and SFK227_RS05960 and SFK227_RS18370 and SFK227_RS17580 and SFK227_RS23880 and SFK227_RS04115 and SFK227_RS22565 and SFK227_RS23870 and SFK227_RS19610 and SFK227_RS23960 and SFK227_RS00075 and SFK227_RS21395 and SFK227_RS08860 and unknown gene and SFK227_RS22560 and unknown gene and SFK227_RS16085 and SFK227_RS23975 and SFK227_RS23890 and SFK227_RS23905 and SFK227_RS19925 and SFK227_RS18585 and SFK227_RS23930 and SFK227_RS24160 and SFK227_RS24965 and SFK227_RS18910 and SFK227_RS18365 and SFK227_RS19615 and SFK227_RS23875 and SFK227_RS19605 and SFK227_RS16340 and unknown gene and SFK227_RS24155 and SFK227_RS23950

4. RNA transcription (rtranscription)
   -> RNA transcription  (cytosol)
   Genes: unknown gene and SFK227_RS23990 and unknown gene and SFK227_RS17210 and SFK227_RS19595 and SFK227_RS16335 and SFK227_RS17155 and SFK227_RS19600 and SFK227_RS21400 and SFK227_RS14140 and SFK227_RS15300 and unknown gene and SFK227_RS18280

Boundary reactions, cytosol, leaves the system: 4-Hydroxy-benzyl alcohol; 5-deoxyribose; 5-Methylthio-D-ribose; S-Adenosyl-4-methylthio-2-oxobutanoate; Hydroquinone; Sodium; Biotin; 5-Deoxyadenosine; [ThiS protein].

Boundary reactions, cytosol, both ways: 4,5-dihydroxy-2,3-pentanedione; Produced biomass; Sulfur; Thiocarboxy-[ThiS protein].

Boundary reactions, extracellular space, both ways: 1,5-Diaminopentane; 1-hydroxy S-ibuprofen; 1-hydroxy S-ibuprofen-glucuronide; 1-OH-midazolam-glucuronide; 1-OH-midazolam; 2-Dehydro-3-deoxy-D-gluconate; 2-Demethylmenaquinone 8; 2-hydroxy-atorvastatin-acid / ortho-hydroxy-atorvastatin acid; 2-hydroxy-atorvastatin-acyl-glucuronide; 2-hydroxy-atorvastatin-lactone / ortho-hydroxy-atorvastatin lactone; 2-hydroxy-atorvastatin-lactone-glucuronide; 2-hydroxy-S-ibuprofen; 2-hydroxy S-ibuprofen-glucuronide; 2-Hydroxyphenylacetate; 2-Hydroxycarbamazepine; 2-Hydroxy Carbamazepine Glucuronide; 2-Hydroxymetronidazole; 2-Hydroxymetronidazole Glucuronide; (3,4-dihydroxyphenyl)acetate; L-dopa; 3-hydroxy S-ibuprofen; 3-hydroxy S-ibuprofen-glucuronide; 3-methoxy-acetaminophen; 3-Hydroxycarbamazepine; 3-Hydroxy Carbamazepine Glucuronide; 3-Hydroxydesloratadine; 3-Hydroxydesloratadine Glucuronide; 3-Hydroxy N-Desethylamiodarone (3-Hydroxy_MDEA) (M8); 3-Hydroxy N-Desethylamiodarone Glucuronide (3-Hydroxy_MDEA_Glc) (M15); 3-Hydroxymorphinan; 3-Hydroxymorphinan O-Glucuronide; 4-Aminobutanoate; 4-Dehydroxytempol; 4-Dehydroxytempol 1-O-Glucuronide; 4-OH-midazolam-glucuronide; 4-Hydroxydiclofenac; 4-Hydroxydiclofenac Glucuronide; 4-Hydroxybenzyl Ketoprofen; 4-Hydroxybenzyl Ketoprofen Glucuronide; 4-Hydroxy Levamisole (M1); 4-Hydroxy Levamisole Glucuronide; 4-Hydroxymethamphetamine; 4-Hydroxymethamphetamine Glucuronide; 4-Hydroxypropanolol; 4-Hydroxypropranolol Glucuronide; 4-Hydroxytriazolam; 4-Hydroxy Triazolam Glucuronide; 4-Hydroxyvoriconazole; 4-Hydroxyvoriconazole Glucuronide; 4-OH-midazolam; 5-Fluorouracil; 5-Hydroxy-Sulfapyridine; 5-Hydroxy-Sulfapyridine-O-Glucuronide; 5-hydroxy-fluvastatin; 5-hydroxy-fluvastatin-glucuronide; 6-beta-OH-gliclazide; 6-beta-OH-gliclazide-glucuronide; 6-hydroxy-fluvastatin; 6-hydroxy-fluvastatin-glucuronide; 7-Aminoclonazepam; 7-beta-OH-gliclazide; 7-beta-OH-gliclazide-glucuronide; 7-hydroxy-Efavirenz; 7-hydroxy-Efavirenz Glucuronide; 8,14-Dihydroxyefavirenz; 8,14-Dihydroxyefavirenz Glucuronide; 8-hydroxy-Efavirenz; 8-hydroxy-Efavirenz Glucuronide; L-cysteate(1-); N-Hydroxylated Phenacetin; N-Hydroxylated Phenacetin Glucuronide; R-6-Hydroxywarfarin; R-6-Hydroxywarfarin Glucuronate; R-7-Hydroxywarfarin; R-7-Hydroxy Warfarin Glucuronate; R-8-Hydroxywarfarin; R-8-Hydroxywarfarin Glucuronate; S-4-Hydroxywarfarin; S-4-Hydroxywarfarin Glucuronate; S-6-Hydroxywarfarin; S-6-Hydroxywarfarin Glucuronate; Acetate; Acetyl 4-Aminobenzoylglycine; Acetyl 4-Aminobenzoylglycine Glucuronide; Acetaldehyde; N-acetyl-D-glucosamine; acetaminophen/ paracetamol; Acetaminophen Glucuronide; Acetaminophen glucuronide; N-acetylneuraminate; Adenine; Adenosine; Adenosylcobalamin; 2-Oxoglutarate; D-alanine; L-alanine; L-alanyl-L-aspartate; L-alanyl-L-glutamine; L-alanyl-L-glutamate; L-alanylglycine; L-alanyl-L-histidine; L-alanyl-L-leucine; L-alanyl-L-threonine; Allantoin; 4-Hydroxyalprazolam; 4-Hydroxyalprazolam Glucuronide; Alpha-Hydroxyalprazolam; Alpha-Hydroxyalprazolam Glucuronide; Desmethylalfentanil (AM14); Desmethylalfentanil Glucuronide (AM14 Glucuronide); AM1c (cyclosporine); AM1c-glucuronide (cyclosporine); N-(4-Hydroxyphenyl)Propanamide (AM5); N-(4-Hydroxyphenyl)Propanamide Glucuronide (AM5 Glucuronide); Desmethylnoralfentanil (AM6); Desmethylnoralfentanil Glucuronide (AM6 Glucuronide); Amiodarone; Carboxylamiodarone (M12); Carboxylamiodarone Glucuronide (M19); Amiodarone Glucuronide (M16); 4-Aminobenzoylglycine; 4-Aminobenzoylglycine Glucuronide; Oxidation Product Of M3 M6; Amantadine M6 Glucuronide; 7-Amino Nitrozepam; L-arabinose; Arbutin; L-arginine; arsenite; arsenate; L-aspartate; atorvastatin-acid; atorvastatin-acyl-glucuronide / G2; atorvastatin-ether-glucuronide -G1; atorvastatin-lactone; atorvastatin-lactone-ether-glucuronide / G3; (Bis-(P-Hydroxyphenyl)-Pyridyl-2-Methane; Bis-(P-Hydroxy-Phenyl)-Pyridyl-2-Methane Glucuronide; BILR 355; BILR M10; BILR M12; BILR M14; BILR M15; BILR M16; BILR M7; Bosentan; Bosentan Glucuronide; Biotin; butanesulfonate; benzoate.

Boundary reactions, extracellular space, both ways: Benzoic Acid Glucuronide; Benzamide; calcium(2+); S-carboxy ibuprofen; S-carboxy ibuprofen glucuronide; Cob(I)alamin; Cob(II)alamin; Carbamazepine; Carbamazepine Glucuronide; Cadmium; CD6168; CD6168 Glucuronide; L-cysteinylglycine; Chloramphenicol; Chloramphenicol 3-Glucuronide; Citrate; Chloride; Celecoxib; Carboxycelecoxib; Carboxycelecoxib Glucuronide; Celecoxib Glucuronide; Clopidogrel Carboxylic Acid; Clopidogrel Acyl-Beta-D-Glucuronide; Carbon dioxide; Co2+; L-Carnitine; cerivastatin-M1; cerivastatin-M23; crotonobetaine; Cu2+; cerivastatin-M1-glucuronide; cerivastatin-M23-glucuronide; L-cysteine; Cytidine; Clonazepam; Deaminated Amiodarone (M5); Deaminated Amiodarone Glucuronide (M14); 2-deoxyadenosine; Diclofenac; Diclofenac Acyl Glucuronide; Deoxycytidine; Di-N-Desethylamiodarone (DDEA); Di-N-Desethylamiodarone Glucuronide Conjugate (DDEA_Glc); Desmethylastemizole; Desmethylastemozole Glucuronide; Gemcitabine; 2,2-Difluorodeoxyuridine; Deoxyguanosine; 5,6-Dihydro-5-fluorouracil; Digoxin; Digoxin 16-Glucuronide; Deoxyinosine; Deleobuvir; Deleobuvir Glucuronide; Dimethyl sulfide; Dimethyl sulfoxide; 5-O-Desmethyl Donepezil; 6-O-Desmethyldonepezil; Donepezil Metabolite M11; Donepezil Metabolite M12; Donepezil Metabolite M13; Donepezil Metabolite M14; Donepezil Metabolite M9; Etravarine Dihydroxylated (M4, M5, M6); Etravarine Dihydroxylated Glucuronide; Dihydroxyvoriconazole; Dihydroxyvoriconazole Glucuronide; Dopamine; 2-deoxy-D-ribose; Deoxyuridine; Dextrorphan; Dextrorphan O-Glucuronide; Efavirenz; Efavirenz Glucuronide; Eltrombopag; Eltrombopag Glucuronide (M2); Eltrombopag M3 (Glucuronide Conjugate); Eltrombopag M4 (Glucuronide Conjugate); Estradiol c; 17beta-estradiol 3-glucosiduronic acid; Estriol c; 16-Glucuronide-estriol; Estrone cytosol; estrone 3-glucosiduronic acid; ethanesulfonate; Ethanol; Ezetimibe; Ezetimibe Glucuronide; Fe2+; Fe3+; Ferrichrome; Formate; D-Fructose; L-Fucose 1-phosphate; Fumarate; fluvastatin; fluvstatin-glucuronide; des-isopropyl-dihydro-fluvastatin-tetranor; des-isopropyl-dihydro-fluvastatin-tetranor-glucuronide; D-Glucose 6-phosphate; D-Galactose; D-Galactarate; D-Galactonate; galactitol; D-Galacturonate; D-Glucosamine; gamma-butyrobetaine; glucuronide-conjugate of 3-methoxy-acetaminophen; D-glucose; D-gluconate; D-glucarate(2-); D-glucuronate; L-glutamine; Galantamine; Galantamine Glucuronide; L-glutamate; Glycine; Glycyl-L-asparagine; Glycyl-L-aspartate; glycine betaine; Glycerol 3-phosphate; Gly-Cys; Glycyl-L-glutamine; Glycyl-L-glutamate; Glycylleucine; Glycyl-L-methionine; Glycylphenylalanine; Glycylproline; Glycyl-L-tyrosine; Gemfibrozil; Gemfibrozil 1-O-Beta-Glucuronide; Gemfibrozil M1 (4-Ring Hydroxylated Metabolite); Gemfibrozil M2 (Benzyl Alcohol Metabolite); Gemfibrozil M3 (Benzoic Acid Metabolite); M3 Glucuronide; M2 Glucuronide; M1 Glucuronide; Guanosine; glucuronide-thiomethyl-acetaminophen conjugate; proton; Water; Hexadecanoate (n-C16:0); hexanesulfonate; Hg2+; L-histidine; Hesperetin; Hesperetin 3,7-Diglucuronide; Hesperetin 3-O-Glucuronide (Aglycone Of Hesperidin); Hesperetin 3-O-Sulfate; Hesperetin 3-O-Glucuronide 7-Sulfate.

Boundary reactions, extracellular space, both ways: Hesperetin 7-O-Glucuronide (Aglycone Of Hesperidin); Hesperetin 7-O-Sulfate; Hesperetin 7-O-Glucuronide 3-Sulfate; Hypoxanthine; ibuprofen-S; ibuprofen acyl glucuronide; L-isoleucine; Indomethacin; Indomethacin Glucuronide; Indole; Inosine; Indinavir; Indanyl Glucuronide M1; Isethionic acid; Isosorbide 5-Mononitrate; Isosorbide 5-Mononitrate 2-Beta-D-Glucuronide; potassium; Ketoprofen (2-(3-Benzoylphenyl)Propionic Acid); Ketoprofen Glucuronide; D-lactate; L-lactate; L-leucine; Losartan-E3174/ losartan-M6; Losartan; Losartan-N1-glucuronide; Losartan-M4 (glucuronide derivative); Losartan-N2-glucuronide / Losartan-M7; L-lysine; L-malate; Maltose; Maltohexaose; maltotriose; D-Mannose; D-Mannose 6-phosphate; mannotriose (beta-1,4); Midazolam; Midazolam Glucuronide; Midazolam-Glucuronide; Melibiose; methanol; D-Methionine; L-methionine; L-methionyl-L-alanine; L-methionine-R-sulfoxide; L-Methionine Sulfoxide; magnesium; Misonidazole; Misonidazole Glucuronide; Mn2+; D-Mannitol; 3-(n-Morpholino)Propanesulfonic Acid; Menaquinone 8; Morphine; Morphine 3-Glucuronide; Morphine 6-Glucuronide; methanesulfonate; Metronidazole; Metronidazole Beta-D-Glucuronide; Sodium; Nitrosochloramphenicol; Ammonium; NMN; Nitrite; Nitrate; Nisoldipine (M5); Nisoldipine (M5) Glucuronide; Norverapamil; Norverapamil Glucuronide; Nitrazepam, Benzalin, Neozepam; O2; octadecanoate (n-C18:0); O-Desmethylepigalantamine; O-Desmethylepigalantamine Glucuronide; O-Desmethylgalantamine; O-Desmethylgalantamine Glucuronide; Etravarine Monohydroxylated (M1, M2, M3); Etravarine Monohydroxylated Glucuronide (M7); P-Hydroxyphenobarbital; Phenobarbital O-Glucuronide; Ornithine; Lead; p-Cresol; L-phenylalanine; Protoheme; p-hydroxyphenylpropionic acid; 3-(3-Hydroxyphenyl)Propionate Glucuronide; Phenacetin Glucuronide; hydrogenphosphate; Pimelate; (R)-Pantothenate; Diphosphate; Phenylpropanoate; L-proline; Probenecid; Probenecid Acyl Beta-D-Glucuronide; Prontosil; Prontosil Glucuronide; Propranolol; Propranolol Glucuronide; Paroxetine Mi; Paroxetine Mii; Paroxetine Mii Glucuronide; Paroxetine Mi Glucuronide; Putrescine; pitavastatin; pitavastatin-glucuronide; pravastatin; pravastatin glucuronide; Ubiquinone-8; R406; Lactam N-Glucuronide Of R406; R529; Glucuronide R529; R788 (Fostamatinib); Regorafenib; regorafenib-N-ß-glucuronide; Repaglinide; Repaglinide Acyl-Beta-D-Glucuronide; D-ribose; SKF 104557 (N-Despropyl Ropinirole); SKF 104557 Carbamyl Glucuronide; SKF 96990; SKF 96990 Glucuronide; Hydroxy Ropinirole; SKF 89124 Glucuronide; rosuvastatin; rosuvastatin-glucuronide; Salicin; Sb-611855 (Intermediate Of M3); Sb_Y (Intermediate Of M4); D-glucitol; SCH 488128; SCH 57871; SCH 57871 Glucuronide; selenate; selenite; D-serine; L-serine; Nw 1689 (N-Dealkylated Safinamide); Nw 1689 Acyl Glucuronide; Sulfathiazole; Sulfathiazole Glucuronide; simvastatin-acyl-glucuronide; 2-Sulfamoylacetylphenol; 2-Sulfamoylacetylphenol Glucuronide; simvastatin dihydroxy acid form; SN-38; SN38 glucuronide; sulfate; Spermidine.

Boundary reactions, extracellular space, both ways: Sulfinpyrazone; Sulfinpyrazone Glucuronide; Sulfinpyrazone Sulfone; Sulfinpyrazone Sulfone Glucuronide; Sitagliptin; Sitagliptin M3 (Ether Glucuronide Conjugate Of A Hydroxylated Derivative); Sitagliptin M4 (N-Carbomyl Glucuronide Conjugate); Succinate; Sucrose; sulfoacetate; N-(2-Methyl-3-Chlorophenyl)-Anthranilic Acid; Taurine; Troglitazone; Troglitazone Glucuronide; Thiamin; L-threonine; thiomethyl-sulphoxide-conjugate-acetaminophen; Thymidine; Tolfenamic Acid; Tolfenamic Acid 1A; Tolfenamic Acid 1B; Tolfenamic Acid 1X; Tolfenamic Acid 2; Tolfenamic Acid 2A; Tolfenamic Acid 3; Tolfenamic Acid 4; N-(2-Hydroxymethyl-3-Chlorophenyl)-Anthranilic Acid; N-(2-Hydroxymethyl-3-Chloro-4-Hydroxyphenyl)-Anthranilic Acid; N-(2-Formyl-3-Chlorophenyl) Anthranilic Acid; N-(2-Methyl-3- Chloro-4-Hydroxyphenyl)-Anthranilic Acid; Tolfenamic Acid M4A; N-(2-Methyl-3-Chloro-5-Hydroxyphenyl)-Anthranilic Acid; Tolfenamic Acid M5A; Tolfenamic Acid M5B; N-(2-Carboxy-3-Chlorophenyl)-Anthranilic Acid; N-(2-Methyl-3-Chloro-4-Metoxyphenyl)-Anthranilic Acid; Telmisartan; Telmisartan Glucuronide; trimethylamine; thiomethyl-conjugate-acetaminophen; Trimethylamine N-oxide; Tolcapone; Tolcapone N-Acetyl Amino Metabolite; Tolcapone N-Acetyl Amino Glucuronide; Tolcapone Amine Derivative; Tolcapone Amine Glucuronide; Tolcapone 3-Beta-D-Glucuronide; Tempol 1-O-Glucuronide And 4-O-Glucoside; Tempol 4-O-Glucoside; Tempol 4-O-Glucuronide; Tempol Hydroxylamine; Trehalose; L-tryptophan; thiomethyl-sulphoxide-acetaminophen-glucuronide; thiosulfate(2-); tetradecanoate (n-C14:0); L-tyrosine; uracil; Uridine; L-valine; Xanthine; aldehydo-D-xylose; Zinc.